Organism: Homo sapiens
Category: Metabolic

Description:
A triglyceride (TG, triacylglycerol, TAG, or triacylglyceride) is an ester derived from glycerol and three fatty acids. Triglycerides are the main constituents of body fat in humans and other animals, as well as vegetable fat. They are also present in the blood to enable the bidirectional transference of adipose fat and blood glucose from the liver, and are a major component of human skin oils. (Wikipedia) De novo biosynthesis of triglycerides is also known as the phosphatidic acid pathway, and it is mainly associated with the liver and adipose tissue. All membrane-localized enzymes are coloured dark green in the image. First, dihydroxyacetone phosphate (or glycerone phosphate) from glycolysis is used by the cytosolic enzyme glycerol-3-phosphate dehydrogenase [NAD(+)] to synthesize sn-glycerol 3-phosphate. Second, the mitochondrial outer membrane enzyme glycerol-3-phosphate acyltransferase esterifies an acyl-group to the sn-1 position of sn-glycerol 3-phosphate to form 1-acyl-sn-glycerol 3-phosphate (lysophosphatidic acid or LPA). The next three steps are localized to the endoplasmic reticulum membrane. The enzyme 1-acyl-sn-glycerol-3-phosphate acyltransferase converts LPA into phosphatidic acid (1,2-diacyl-sn-glycerol 3-phosphate) by esterifying an acyl-group to the sn-2 position of the glycerol backbone. Next, magnesium-dependent phosphatidate phosphatase catalyzes the conversion of phosphatidic acid into diacylglycerol. Last, the enzyme diacylglycerol O-acyltransferase synthesizes triacylglycerol from diacylglycerol and a fatty acyl-CoA.

Reactions and transport:
1. NADH + Dihydroxyacetone phosphate + Hydrogen Ion => NAD + Glycerol 3-phosphate; catalysed by Glycerol-3-phosphate dehydrogenase [NAD(+)], cytoplasmic (GPD1)
2. Nonadecanoyl-CoA + Glycerol 3-phosphate => Coenzyme A + LPA(19:0/0:0); catalysed by Glycerol-3-phosphate acyltransferase 1, mitochondrial (GPAM)
3. Anteisoheneicosanoyl-CoA + LPA(19:0/0:0) => Coenzyme A + PA(19:0/a-21:0); catalysed by 1-acyl-sn-glycerol-3-phosphate acyltransferase alpha (AGPAT1)
4. Water + PA(19:0/a-21:0) => DG(19:0/a-21:0/0:0) + Phosphate; catalysed by Phosphatidate phosphatase LPIN1 (LPIN1)
5. DG(19:0/a-21:0/0:0) + Anteisopentadecanoyl-CoA => Coenzyme A + TG(19:0/a-21:0/a-15:0); catalysed by Diacylglycerol O-acyltransferase 1 (DGAT1)

Linked pathways:
Glycolysis via Dihydroxyacetone phosphate

Proteins:
Glycerol-3-phosphate acyltransferase 1, mitochondrial (GPAM, Q9HCL2); Glycerol-3-phosphate dehydrogenase [NAD(+)], cytoplasmic (GPD1, P21695); 1-acyl-sn-glycerol-3-phosphate acyltransferase alpha (AGPAT1, Q99943); Diacylglycerol O-acyltransferase 1 (DGAT1, O75907); Phosphatidate phosphatase LPIN1 (LPIN1, Q14693)

Metabolites:
Anteisoheneicosanoyl-CoA; Anteisopentadecanoyl-CoA; Coenzyme A; DG(19:0/a-21:0/0:0); Dihydroxyacetone phosphate; Glycerol 3-phosphate; Hydrogen Ion; LPA(19:0/0:0); NAD; NADH; Nonadecanoyl-CoA; PA(19:0/a-21:0); Phosphate; TG(19:0/a-21:0/a-15:0); Water

References:
PMID 18238778, PMID 21873652, PMID 16214399, PMID 8944226, PMID 24549054, PMID 7772607, PMID 14702039, PMID 17974005

Pathway: De Novo Triacylglycerol Biosynthesis TG(19:0/a-21:0/a-15:0) (SMP0033460, PW034362)